One subsystem of bin_019 (David-Lee86/min-com-choc), a genome-scale metabolic model of an organism or community that the file does not name: 7 reactions and 5 genes.

- S-methyl-5-thio-α-D-ribose 1-phosphate <-> S-methyl-5-thio-D-ribulose 1-phosphate in the cytosol. 5-Methylthio-5-deoxy-D-ribose-1-phosphate ketol-isomerase, encoded by bin_019_contig28_47225_48208_-.
- S-methyl-5-thio-D-ribulose 1-phosphate -> 5-(methylsulfanyl)-2,3-dioxopentyl 1-phosphate + H2O in the cytosol. S-Methyl-5-thio-D-ribulose-1-phosphate hydro-lyase, encoded by bin_019_contig25_112057_112755_-.
- 5-(methylsulfanyl)-2,3-dioxopentyl 1-phosphate -> H+ + 2-hydroxy-5-(methylsulfanyl)-3-oxopent-1-enyl 1-phosphate in the cytosol. 2,3-diketo-5-methylthiopentyl-1-phosphate enolase, no gene assigned.
- 2-hydroxy-5-(methylsulfanyl)-3-oxopent-1-enyl 1-phosphate + H2O -> 1,2-dihydroxy-5-(methylsulfanyl)pent-1-en-3-one + phosphate in the cytosol. 2-hydroxy-3-keto-5-methylthiopentenyl-1-phosphate phophatase, no gene assigned.
- 1,2-dihydroxy-5-(methylsulfanyl)pent-1-en-3-one + dioxygen -> H+ + 4-(methylsulfanyl)-2-oxobutanoate + formate in the cytosol. 1,2-dihydroxy-5-(methylthio)pent-1-en-3-one:oxygen oxidoreductase, encoded by bin_019_contig28_46667_47209_+.
- L-glutamine + 4-(methylsulfanyl)-2-oxobutanoate <-> 2-oxoglutaramate + L-methionine in the cytosol. RXN-15650, no gene assigned.
- 2-oxoglutaramate + H2O -> 2-oxoglutarate + ammonium in the cytosol. 2-Oxoglutaramate amidohydrolase, encoded by (bin_019_contig28_43862_44368_-) or (bin_019_contig28_44365_44634_-).

Subsystem: S-methyl-5-thio-alpha-D-ribose 1-phosphate degradation I